Leucine Biosynthesis (SMP0402937)

Organism: Methylococcus capsulatus
Category: Metabolite Pathway / Metabolic
Propagated by homology from SMP0000831

Summary
Leucine biosynthesis involves a five-step conversion process starting with the valine precursor 2-keto-isovalerate interacting with acetyl-CoA and water through a 2-isopropylmalate synthase resulting in Coenzyme A, hydrogen Ion and 2-isopropylmalic acid. The latter compound reacts with isopropylmalate isomerase which dehydrates the compound resulting in a Isopropylmaleate. This compound reacts with water through a isopropylmalate isomerase resulting in 3-isopropylmalate. This compound interacts with a NAD-driven D-malate / 3-isopropylmalate dehydrogenase results in 2-isopropyl-3-oxosuccinate. This compound interacts spontaneously with hydrogen resulting in the release of carbon dioxide and ketoleucine. Ketoleucine interacts in a reversible reaction with L-glutamic acid through a branched-chain amino-acid aminotransferase resulting in Oxoglutaric acid and L-leucine. L-leucine can then be exported outside the cytoplasm through a transporter: L-amino acid efflux transporter. In the final step, ketoleucine can be catalyzed to form L-leucine by branched-chain amino-acid aminotransferase (IlvE) and tyrosine aminotransferase (TryB). L-Glutamic acid can also be transformed into oxoglutaric acid by these two enzymes. Tyrosine aminotransferase can be suppressed by lecuine, and inhibited by 2-keto-isovarlerate and its end product, tyrosine. 2-ketoisocaproate can not be introduced if 2-keto-isovarlerate inhibit TyrB and IlvE is absent.